1496.3072.PATRIC.KEGGprot.bhi (csbl/cdifficile_diet_interactions): Phenylalanine, tyrosine and tryptophan biosynthesis
Organism: an organism or community that the file does not name
18 reactions and 23 genes.
The model file names no subsystems; reactions are grouped by the subsystem or pathway that their identifiers have in BiGG, VMH, KEGG or MetaCyc, so a group may be only a fragment of its pathway.
Identifiers like cdc:CD196_1325 are KEGG genes, often of other species, which seem to stand in for this genome's matching genes.

- Phosphoenolpyruvate + D-Erythrose4-phosphate + H2O → DAHP + Phosphate in the cytosol. Dahpsyn-Rxn.N (EC 2.5.1.54, 4.1.2.15), encoded by cdc:CD196_1325 or cdc:CD196_1752.
- DAHP → 5-Dehydroquinate + Phosphate in the cytosol. 3-Dehydroquinate-Synthase-Rxn.D (EC 4.2.3.4), encoded by cdf:CD630_18330.
- 5-Dehydroquinate ⇌ H2O + 3-Dehydroshikimate in the cytosol. 3-DEHYDROQUINATE-DEHYDRATASE-RXN (EC 4.2.1.10), encoded by cdc:CD196_2081.
- Shikimate + NADP ⇌ 3-Dehydroshikimate + NADPH + H+ in the cytosol. Shikimate 5-Dehydrogenase (EC 1.1.1.25, 1.1.1.282), encoded by fpla:A4U99_01790 or cdc:CD196_1757 or ptp:RCA23_c30470 or cdc:CD196_2549.
- NAD + Shikimate ⇌ NADH + H+ + 3-Dehydroshikimate in the cytosol. shikimate:NAD+ 3-oxidoreductase (EC 1.1.1.-, 1.1.1.282), encoded by cdc:CD196_2549.
- Quinate + NADP ⇌ NADPH + H+ + 5-Dehydroquinate in the cytosol. L-quinate:NADP+ 3-oxidoreductase (EC 1.1.1.282), encoded by cdc:CD196_2549.
- Quinate + NAD ⇌ 5-Dehydroquinate + NADH + H+ in the cytosol. L-Quinate:Nad+ 3-Oxidoreductase (EC 1.1.1.24, 1.1.1.282), encoded by cdc:CD196_2549.
- Pretyrosine + H+ → H2O + CO2 + L-Phenylalanine in the cytosol. L-Arogenate hydro-lyase (decarboxylating) (EC 4.2.1.51, 4.2.1.91), encoded by dho:Dia5BBH33_14200 or alq:C7Y71_000395 or fva:FV113G1_16900 or cdc:CD196_1756 or spt:SPA1000 or lne:FZC33_18180.
- Oxaloacetate + Pretyrosine ⇌ L-Aspartate + Prephenate in the cytosol. L-arogenate:2-oxoglutarate aminotransferase (EC 2.6.1.57, 2.6.1.78), encoded by mdv:C5Q96_00430 or cdc:CD196_2223.
- Prephenate + H+ → H2O + CO2 + Phenylpyruvate in the cytosol. Prephenate Dehydratase (EC 4.2.1.51, 4.2.1.91), encoded by dho:Dia5BBH33_14200 or alq:C7Y71_000395 or fva:FV113G1_16900 or cdc:CD196_1756 or spt:SPA1000 or lne:FZC33_18180.
- NAD + Prephenate → NADH + CO2 + p-hydroxyphenylpyruvate in the cytosol. Prephenate Dehydrogenase (EC 1.3.1.12), encoded by cdf:CD630_18390.
- ATP + Shikimate ⇌ ADP + H+ + 3-phosphoshikimate in the cytosol. ATP:shikimate 3-phosphotransferase (EC 2.7.1.71), encoded by cdf:CD630_18380.
- 3-phosphoshikimate + Phosphoenolpyruvate → 5-O--1-Carboxyvinyl-3-phosphoshikimate + Phosphate in the cytosol. 3-Phosphoshikimate 1-Carboxyvinyltransferase (EC 2.5.1.19), encoded by cdc:CD196_1754.
- 5-O--1-Carboxyvinyl-3-phosphoshikimate → Phosphate + Chorismate in the cytosol. Chorismate Synthase (EC 4.2.3.5), encoded by cdc:CD196_1755.
- L-Glutamine + Chorismate → Pyruvate + L-Glutamate + H+ + Anthranilate in the cytosol. ANS (EC 4.1.3.27), encoded by sen:SACE_5354 or bba:Bd0234.
- Anthranilate + PRPP → N-5-phosphoribosyl-anthranilate + PPi + H+ in the cytosol. ANPRT (EC 2.4.2.18), encoded by daa:AKL17_1428.
- NH3 + Chorismate → H2O + Pyruvate + H+ + Anthranilate in the cytosol. Chorismate Pyruvate-Lyase (Amino-Accepting; Anthranilate-Forming) (EC 4.1.3.27), encoded by sen:SACE_5354 or bba:Bd0234.
- Chorismate → Prephenate in the cytosol. Chorismate Mutase (EC 5.4.99.5), encoded by cdc:CD196_1756.

Genes: cdc:CD196_1325, cdc:CD196_1752, cdf:CD630_18330, cdc:CD196_1754, dho:Dia5BBH33_14200, alq:C7Y71_000395, fva:FV113G1_16900, cdc:CD196_1756, spt:SPA1000, lne:FZC33_18180, mdv:C5Q96_00430, cdc:CD196_2223, daa:AKL17_1428, cdf:CD630_18390, sen:SACE_5354, bba:Bd0234, fpla:A4U99_01790, cdc:CD196_1757, ptp:RCA23_c30470, cdc:CD196_2549, cdc:CD196_1755, cdc:CD196_2081, cdf:CD630_18380